One subsystem of Lactobacillus plantarum strain Nizo2830 (Tjmoutinho/Lactobacillus), a genome-scale metabolic model of Lactiplantibacillus plantarum: 11 reactions and 17 genes.
The model file names no subsystems; reactions are grouped by the subsystem or pathway that their identifiers have in BiGG, VMH, KEGG or MetaCyc, so a group may be only a fragment of its pathway.

- ATP + Glucose-1-phosphate <=> PPi + ADPglucose in the cytosol. ATP:alpha-D-glucose-1-phosphate adenylyltransferase (EC 2.7.7.27), encoded by 1590_._213_._peg_._2107 and 1590_._213_._peg_._2108.
- Phosphate + TRHL <=> D-Glucose + beta-D-Glucose 1-phosphate in the cytosol. alpha,alpha-Trehalose:orthophosphate beta-D-glucosyltransferase (EC 2.4.1.64), encoded by 1590_._213_._peg_._2265 or 1590_._213_._peg_._349.
- Phosphate + Maltose <=> D-Glucose + beta-D-Glucose 1-phosphate in the cytosol. Maltose:phosphate 1-beta-D-glucosyltransferase (EC 2.4.1.8), encoded by 1590_._213_._peg_._2265 or 1590_._213_._peg_._349.
- H2O + Trehalose 6-phosphate <=> D-Glucose + D-glucose-6-phosphate in the cytosol. alpha,alpha-Trehalose-6-phosphate phosphoglucohydrolase (EC 3.2.1.122, 3.2.1.93), encoded by 1590_._213_._peg_._2330.
- H2O + Amylotriose <=> D-Glucose + Maltose in the cytosol. Maltodextrin glucosidase (maltotriose) (EC 2.4.1.8, 3.2.1.20), encoded by 1590_._213_._peg_._2025 or 1590_._213_._peg_._2258 or 1590_._213_._peg_._2273 or 1590_._213_._peg_._2276.
- H2O + Maltose => 2 D-Glucose in the cytosol. maltose glucohydrolase (EC 3.2.1.20), encoded by (1590_._213_._peg_._2025 or 1590_._213_._peg_._2258 or 1590_._213_._peg_._2273 or 1590_._213_._peg_._2276) or 1590_._213_._peg_._1947 or 1590_._213_._peg_._2029.
- beta-D-Glucose 1-phosphate <=> beta-D-Glucose 6-phosphate in the cytosol. beta-D-Glucose 1-phosphate 1,6-phosphomutase (EC 5.4.2.6), encoded by (1590_._213_._peg_._2114 or 1590_._213_._peg_._2165) or (1590_._213_._peg_._2114 or 1590_._213_._peg_._2165).
- H2O + CELB => 2 beta-D-Glucose in the cytosol. cellobiose glucohydrolase (EC 3.2.1.21), encoded by 1590_._213_._peg_._2027.
- H+ + Glucose-1-phosphate + 1,3-Bisphospho-D-glycerate <=> 3-Phosphoglycerate + alpha-D-glucose-1,6-biphosphate in the cytosol. 3-phospho-D-glyceroyl-phosphate:alpha-D-glucose-1-phosphate 6-phosphotransferase (EC 2.7.1.106), encoded by 1590_._213_._peg_._501.
- H2O + maltose-6-phosphate => D-Glucose + D-glucose-6-phosphate in the cytosol. Maltose-6'-phosphate 6-phosphoglucohydrolase (EC 3.2.1.122), encoded by 1590_._213_._peg_._2018 or 1590_._213_._peg_._2022.
- H2O + CELB => 2 D-Glucose in the cytosol. cellobiose glucohydrolase (EC 3.2.1.21, 3.2.1.74), encoded by 1590_._213_._peg_._2027.

Subsystem: Starch and sucrose metabolism